33034.0 (lanl/friendlyNets): Vitamin B6 metabolism
Organism: Anaerococcus prevotii
5 reactions and 3 genes.
The model file names no subsystems; reactions are grouped by the subsystem or pathway that their identifiers have in BiGG, VMH, KEGG or MetaCyc, so a group may be only a fragment of its pathway.

1. ATP:pyridoxine 5'-phosphotransferase (rxn01396_c0), EC 2.7.1.-, 2.7.1.35
   Pyridoxol + ATP -> Pyridoxine phosphate + ADP + H+  (cytosol)
   Genes: SUU94034.1

2. ATP:pyridoxal 5'-phosphotransferase (rxn01807_c0), EC 2.7.1.35
   PM + ATP -> Pyridoxamine phosphate + ADP + H+  (cytosol)
   Genes: SUU94034.1

3. Pyridoxal 5-phosphate synthase (rxn05144_c0)
   L-Glutamine + Glyceraldehyde3-phosphate + D-Ribulose5-phosphate -> 3 H2O + Phosphate + Pyridoxal phosphate + L-Glutamate + H+  (cytosol)
   Genes: SUU93653.1

4. pyridoxal-5'-phosphate phosphohydrolase (rxn00123_c0), EC 3.1.3.74
   Pyridoxal phosphate + H2O -> Pyridoxal + Phosphate  (cytosol)
   Genes: SUU93822.1

5. ATP:pyridoxal 5'-phosphotransferase (rxn00124_c0), EC 2.7.1.35
   ATP + Pyridoxal -> ADP + Pyridoxal phosphate + H+  (cytosol)
   Genes: SUU94034.1

Genes: SUU93822.1, SUU94034.1, SUU93653.1